One subsystem of Pseudomonas_aeruginosa_W60856_SEED_model (liaochen1988/Source_code_for_Pseudomonas_Metabolomics_Paper), a genome-scale metabolic model of Pseudomonas aeruginosa: 7 reactions and 16 genes.
The model file names no subsystems; reactions are grouped by the subsystem or pathway that their identifiers have in BiGG, VMH, KEGG or MetaCyc, so a group may be only a fragment of its pathway.

reaction | equation | compartment | EC | gene rule | PMID
gamma-L-Glutamyl-L-cysteine:glycine ligase (ADP-forming) | ATP + Glycine + gamma-Glutamylcysteine => ADP + Phosphate + GSH + H+ | cytosol_0 | 6.3.2.3 | fig|287.6620.peg.438 | -
Glutathione:hydrogen-peroxide oxidoreductase | H2O2 + 2 GSH => 2 H2O + Oxidized glutathione | cytosol_0 | 1.11.1.9 | (fig|287.6620.peg.1708 or fig|287.6620.peg.4639 or fig|287.6620.peg.2826) or (fig|287.6620.peg.1708 or fig|287.6620.peg.2826 or fig|287.6620.peg.4639) | -
glutathione:NADP+ oxidoreductase | NADP + 2 GSH <=> NADPH + H+ + Oxidized glutathione | cytosol_0 | 1.6.4.2, 1.8.1.7 | fig|287.6620.peg.3855 | -
Thiosulfate:thiol sulfurtransferase | 2 GSH + H2S2O3 <=> H+ + Sulfite + Oxidized glutathione + H2S | cytosol_0 | 2.8.1.3 | fig|287.6620.peg.2686 or fig|287.6620.peg.3817 | -
glutathione gamma glutamylaminopeptidase | H2O + GSH <=> L-Glutamate + Cys-Gly | cytosol_0 | 2.3.2.2, 3.4.19.13 | fig|287.6620.peg.172 or fig|287.6620.peg.4440 or fig|287.6620.peg.390 | -
L-Glutamate:L-cysteine gamma-ligase (ADP-forming) | ATP + L-Glutamate + L-Cysteine => ADP + Phosphate + H+ + gamma-Glutamylcysteine | cytosol_0 | 6.3.2.2 | fig|287.6620.peg.6129 | -
L cysteinylglycine dipeptidase | H2O + Cys-Gly <=> Glycine + L-Cysteine | cytosol_0 | 3.4.11.1, 3.4.11.2, 3.4.11.23 | (fig|287.6620.peg.2927 or fig|287.6620.peg.5109 or fig|287.6620.peg.2215) or fig|287.6620.peg.5298 or fig|287.6620.peg.2509 | -

Subsystem: Glutathione metabolism